Peptidoglycan biosynthesis in Prevotella dentalis DSM 3688
Subsystem of 908937.9 (emmamglass/PATHGENN), a genome-scale metabolic model of Prevotella dentalis DSM 3688. It holds 6 reactions and 10 genes.
The model file names no subsystems; reactions are grouped by the subsystem or pathway that their identifiers have in BiGG, VMH, KEGG or MetaCyc, so a group may be only a fragment of its pathway.
Gene identifiers with a prefix, such as pdt:Prede_2635, appear to be sequence matches in KEGG and can belong to other species.

reaction | equation | compartment | EC | gene rule | PMID
rxn03901_c: Undecaprenyl-diphosphate phosphohydrolase | Bactoprenyl diphosphate + H2O → Undecaprenylphosphate + Phosphate + 2 H+ | cytosol | 3.6.1.27 | pdt:Prede_2635 or pdt:Prede_2317 or cvt:B843_12120 or pdt:Prede_2677 | -
rxn03903_c: Udpmurac(Oyl-L-Ala-D-Gamma-Glu-L-Lys-D-Ala-D-Ala):Undecaprenyl-Phosphate Phospho-N-Acetylmuramoyl-Pentapeptide-Transferase | UDPMurAc(oyl-L-Ala-D-gamma-Glu-L-Lys-D-Ala-D-Ala) + Undecaprenylphosphate ⇌ MurAc(oyl-L-Ala-D-gamma-Glu-L-Lys-D-Ala-D-Ala)-diphospho- undecaprenol + UMP | cytosol | 2.7.8.13 | pdt:Prede_0102 | -
rxn03904_c: Udp-N-Acetylmuramoyl-L-Alanyl-Gamma-D-Glutamyl-Meso-2,6-Diaminopimeloyl-D-Alanyl-D-Alanine:Undecaprenyl-Phosphate Phospho-N-Acetylmuramoyl-Pentapeptide-Transferase | Undecaprenylphosphate + UDP-N-acetylmuramoyl-L-alanyl-D-glutamyl-6-carboxy-L-lysyl-D-alanyl- D-alanine ⇌ UMP + Undecaprenyl-diphospho-N-acetylmuramoyl-L-alanyl-D-glutamyl-meso-2-6-diaminopimeloyl-D-alanyl-D-alanine | cytosol | 2.7.8.13 | pdt:Prede_0102 | -
rxn03408_c: Udp-N-Acetyl-D-Glucosamine:Undecaprenyl-Diphospho-N-Acetylmuramoyl-L-Alanyl-Gamma-D-Glutamyl-Meso-2,6-Diaminopimeloyl-D-Alanyl-D-Alanine 4-Beta-N-Acetylglucosaminlytransferase | Undecaprenyl-diphospho-N-acetylmuramoyl-L-alanyl-D-glutamyl-meso-2-6-diaminopimeloyl-D-alanyl-D-alanine + UDP-N-acetylglucosamine ⇌ Undecaprenyl-diphospho-N-acetylmuramoyl--N-acetylglucosamine-L-ala-D-glu-meso-2-6-diaminopimeloyl-D-ala-D-ala + UDP | cytosol | 2.4.1.227 | pdt:Prede_0099 or lxy:O159_16300 | -
rxn03933_c: Udp-N-Acetyl-D-Glucosamine:N-Acetyl-Alpha-D-Muramyl(Oyl-L-Ala-Gamma-D-Glu-L-Lys-D-Ala-D-Ala)-Diphosphoundecaprenol 4-Beta-N-Acetylglucosaminlytransferase | MurAc(oyl-L-Ala-D-gamma-Glu-L-Lys-D-Ala-D-Ala)-diphospho- undecaprenol + UDP-N-acetylglucosamine ⇌ Undecaprenyl-diphospho-N-acetylmuramoyl-(N-acetylglucosamine)-L-alanyl-gamma-D-glutamyl-L-lysyl-D-alanyl-D-alanine + UDP | cytosol | 2.4.1.227 | pdt:Prede_0099 or lxy:O159_16300 | -
rxn03140_c: Udp-N-Acetylmuramoyl-L-Alanyl-D-Glutamyl-L-Lysine:Alanyl-D-Alanine Ligase (Adp-Forming) | UDP-N-acetylmuramoyl-L-alanyl-D-glutamyl-L-lysine + ATP + Ala-Ala ⇌ UDP-N-acetylmuramoyl-L-alanyl-D-glutamyl-L-lysyl-D-alanyl-D-alanine + ADP + Phosphate + H+ | cytosol | 6.3.2.10 | pdt:Prede_0128 or hmo:HM1_1592 or slac:SKTS_14590 | -